# Ether lipid metabolism - Enterobacter kobei DSM 13645
KEGG pathway ekb00565
Organism: Enterobacter kobei DSM 13645 (Prokaryotes > Bacteria > Enterobacteria > Enterobacter)
Genes are placed on KEGG's reference pathway by orthology. The organism may not use every step.
Only part of this genome's gene assignments is listed here.
Class: Metabolism > Lipid metabolism

## Reactions
- O-1-Alk-1-enyl-2-acyl-sn-glycero-3-phosphoethanolamine => 1-(1-Alkenyl)-sn-glycero-3-phosphoethanolamine. O-1-Alk-1-enyl-2-acyl-sn-glycero-3-phosphoethanolamine + H2O <=> 1-(1-Alkenyl)-sn-glycero-3-phosphoethanolamine + Carboxylate (R07379, EC 3.1.1.4). Catalysed by phospholipase A1/A2: BFV64_22565.
- 1-Radyl-2-acyl-sn-glycero-3-phosphocholine => 1-Organyl-2-lyso-sn-glycero-3-phosphocholine. 1-Radyl-2-acyl-sn-glycero-3-phosphocholine + H2O <=> 1-Organyl-2-lyso-sn-glycero-3-phosphocholine + Carboxylate (R07387, EC 3.1.1.4). Catalysed by phospholipase A1/A2: BFV64_22565.
